Pathway: Carbon metabolism - Aureimonas sp. SA4125
KEGG pathway auz01200
Organism: Aureimonas sp. SA4125 (Prokaryotes > Bacteria > Alphaproteobacteria > Aureimonas)
The steps and any description are KEGG's general ones. This genome's genes are matched to them by orthology.
Class: Pathway map

Carbon metabolism is the most basic aspect of life. This map presents an overall view of central carbon metabolism, where the number of carbons is shown for each compound denoted by a circle, excluding a cofactor (CoA, CoM, THF, or THMPT) that is replaced by an asterisk. The map contains carbon utilization pathways of glycolysis (map00010), pentose phosphate pathway (map00030), and citrate cycle (map00020), and six known carbon fixation pathways (map00710 and map00720) as well as some pathways of methane metabolism (map00680). The six carbon fixation pathways are: (1) reductive pentose phosphate cycle (Calvin cycle) in plants and cyanobacteria that perform oxygenic photosynthesis, (2) reductive citrate cycle in photosynthetic green sulfur bacteria and some chemolithoautotrophs, (3) 3-hydroxypropionate bi-cycle in photosynthetic green nonsulfur bacteria, two variants of 4-hydroxybutyrate pathways in Crenarchaeota called (4) hydroxypropionate-hydroxybutyrate cycle and (5) dicarboxylate-hydroxybutyrate cycle, and (6) reductive acetyl-CoA pathway in methanogenic bacteria.

Reductive pentose phosphate cycle (Calvin cycle) (module M00165, complete in this genome):
1) CO2 + D-Ribulose 1,5-bisphosphate => 3-Phospho-D-glycerate. D-Ribulose 1,5-bisphosphate + CO2 + H2O <=> 2 3-Phospho-D-glycerate (R00024, EC 4.1.1.39). Catalysed by ribulose-bisphosphate carboxylase large chain: cbbL (Sa4125_04110); ribulose-bisphosphate carboxylase small chain: cbbS (Sa4125_04120).
2) 3-Phospho-D-glycerate <=> 3-Phospho-D-glyceroyl phosphate. ATP + 3-Phospho-D-glycerate <=> ADP + 3-Phospho-D-glyceroyl phosphate (R01512, EC 2.7.2.3). Catalysed by phosphoglycerate kinase: pgk (Sa4125_04090).
3) 3-Phospho-D-glyceroyl phosphate <=> D-Glyceraldehyde 3-phosphate. D-Glyceraldehyde 3-phosphate + Orthophosphate + NAD+ <=> 3-Phospho-D-glyceroyl phosphate + NADH + H+ (R01061, EC 1.2.1.12). Catalysed by glyceraldehyde 3-phosphate dehydrogenase (phosphorylating): gapA (Sa4125_07480).
4) D-Glyceraldehyde 3-phosphate <=> Glycerone phosphate (R01015, EC 5.3.1.1). Catalysed by triosephosphate isomerase (TIM): tpiA (Sa4125_22260).
5) D-Glyceraldehyde 3-phosphate + Glycerone phosphate <=> D-Fructose 1,6-bisphosphate. D-Fructose 1,6-bisphosphate <=> Glycerone phosphate + D-Glyceraldehyde 3-phosphate (R01068, EC 4.1.2.13). Catalysed by fructose-bisphosphate aldolase, class II: Sa4125_04100; fructose-bisphosphate aldolase, class I: Sa4125_35690.
6) D-Fructose 1,6-bisphosphate => D-Fructose 6-phosphate. D-Fructose 1,6-bisphosphate + H2O <=> D-Fructose 6-phosphate + Orthophosphate (R00762, EC 3.1.3.11). Catalysed by fructose-1,6-bisphosphatase I: fbp (Sa4125_04060); fructose-1,6-bisphosphatase II / sedoheptulose-1,7-bisphosphatase: Sa4125_25770.
7) D-Fructose 6-phosphate + D-Glyceraldehyde 3-phosphate <=> D-Erythrose 4-phosphate + D-Xylulose 5-phosphate (R01067, EC 2.2.1.1). Catalysed by transketolase: Sa4125_04080, Sa4125_14700, Sa4125_14710.
8) D-Erythrose 4-phosphate + Glycerone phosphate => Sedoheptulose 1,7-bisphosphate. Sedoheptulose 1,7-bisphosphate <=> Glycerone phosphate + D-Erythrose 4-phosphate (R01829, EC 4.1.2.13). Catalysed by fructose-bisphosphate aldolase, class II: Sa4125_04100; fructose-bisphosphate aldolase, class I: Sa4125_35690.
9) From the product of step 7: D-Erythrose 4-phosphate + D-Fructose 6-phosphate <=> Sedoheptulose 7-phosphate + D-Glyceraldehyde 3-phosphate. Sedoheptulose 7-phosphate + D-Glyceraldehyde 3-phosphate <=> D-Erythrose 4-phosphate + D-Fructose 6-phosphate (R08575, EC 2.2.1.2). Catalysed by transaldolase: tal (Sa4125_41640).
10) From the product of step 8: Sedoheptulose 1,7-bisphosphate => Sedoheptulose 7-phosphate. Sedoheptulose 1,7-bisphosphate + H2O <=> Sedoheptulose 7-phosphate + Orthophosphate (R01845, EC 3.1.3.11, 3.1.3.37). Catalysed by fructose-1,6-bisphosphatase II / sedoheptulose-1,7-bisphosphatase: Sa4125_25770.
11) Sedoheptulose 7-phosphate + D-Glyceraldehyde 3-phosphate <=> D-Ribose 5-phosphate + D-Xylulose 5-phosphate (R01641, EC 2.2.1.1). Catalysed by transketolase: Sa4125_04080, Sa4125_14700, Sa4125_14710.
12) D-Ribose 5-phosphate <=> D-Ribulose 5-phosphate (R01056, EC 5.3.1.6). Catalysed by ribose 5-phosphate isomerase A: rpiA (Sa4125_26630).
13) From the product of step 11: D-Xylulose 5-phosphate <=> D-Ribulose 5-phosphate. D-Ribulose 5-phosphate <=> D-Xylulose 5-phosphate (R01529, EC 5.1.3.1). Catalysed by ribulose-phosphate 3-epimerase: Sa4125_04140.
14) D-Ribulose 5-phosphate => D-Ribulose 1,5-bisphosphate. ATP + D-Ribulose 5-phosphate <=> ADP + D-Ribulose 1,5-bisphosphate (R01523, EC 2.7.1.19). Catalysed by phosphoribulokinase: Sa4125_04070.

Pentose phosphate pathway (Pentose phosphate cycle) (module M00004, complete in this genome):
1) beta-D-Glucose 6-phosphate => D-Glucono-1,5-lactone 6-phosphate. beta-D-Glucose 6-phosphate + NADP+ <=> D-Glucono-1,5-lactone 6-phosphate + NADPH + H+ (R02736, EC 1.1.1.363, 1.1.1.49). Catalysed by glucose-6-phosphate 1-dehydrogenase: zwf (Sa4125_10740). Alternatively: beta-D-Glucose 6-phosphate + NAD+ <=> D-Glucono-1,5-lactone 6-phosphate + NADH + H+ (R10907, EC 1.1.1.363). Catalysed by glucose-6-phosphate 1-dehydrogenase: zwf.
2) D-Glucono-1,5-lactone 6-phosphate => 6-Phospho-D-gluconate. D-Glucono-1,5-lactone 6-phosphate + H2O <=> 6-Phospho-D-gluconate (R02035, EC 3.1.1.31). Catalysed by 6-phosphogluconolactonase: pgl (Sa4125_10730).
3) 6-Phospho-D-gluconate => D-Ribulose 5-phosphate. 6-Phospho-D-gluconate + NADP+ <=> D-Ribulose 5-phosphate + CO2 + NADPH + H+ (R01528, EC 1.1.1.44). Catalysed by 6-phosphogluconate dehydrogenase: gntZ (Sa4125_02570). Alternatively: 6-Phospho-D-gluconate + NAD+ <=> D-Ribulose 5-phosphate + CO2 + NADH + H+ (R10221, EC 1.1.1.343). Catalysed by 6-phosphogluconate dehydrogenase: gntZ.
4) D-Ribulose 5-phosphate <=> D-Xylulose 5-phosphate. Reaction R01529 (Sa4125_04140), as in step 13 of module M00165.
5) From the product of step 3: D-Ribulose 5-phosphate <=> D-Ribose 5-phosphate. Reaction R01056 (rpiA), as in step 12 of module M00165.
6) D-Ribose 5-phosphate + D-Xylulose 5-phosphate <=> Sedoheptulose 7-phosphate + D-Glyceraldehyde 3-phosphate. Reaction R01641 (Sa4125_04080, Sa4125_14700, Sa4125_14710), as in step 11 of module M00165.
7) Sedoheptulose 7-phosphate + D-Glyceraldehyde 3-phosphate <=> D-Erythrose 4-phosphate + D-Fructose 6-phosphate. Reaction R08575 (tal), as in step 9 of module M00165.
8) D-Erythrose 4-phosphate + D-Xylulose 5-phosphate <=> D-Fructose 6-phosphate + D-Glyceraldehyde 3-phosphate. Reaction R01067 (Sa4125_04080, Sa4125_14700, Sa4125_14710), as in step 7 of module M00165.
9) D-Fructose 6-phosphate <=> alpha-D-Glucose 6-phosphate. alpha-D-Glucose 6-phosphate <=> D-Fructose 6-phosphate (R13199, EC 5.3.1.9). Catalysed by glucose-6-phosphate isomerase: pgi (Sa4125_03800).
10) alpha-D-Glucose 6-phosphate <=> beta-D-Glucose 6-phosphate (R02739, EC 5.3.1.9). Catalysed by glucose-6-phosphate isomerase: pgi.

Citrate cycle (TCA cycle, Krebs cycle) (module M00009, complete in this genome):
1) Acetyl-CoA + Oxaloacetate <=> Citrate. Citrate + CoA <=> Acetyl-CoA + H2O + Oxaloacetate (R00351, EC 2.3.3.1). Catalysed by citrate synthase: gltA (Sa4125_22350).
2) Citrate => Isocitrate. Citrate <=> cis-Aconitate + H2O (R01325, EC 4.2.1.3). Catalysed by aconitate hydratase: Sa4125_42100. Then: Isocitrate <=> cis-Aconitate + H2O (R01900, EC 4.2.1.3). Catalysed by aconitate hydratase: Sa4125_42100. Alternatively: Citrate <=> Isocitrate (R01324, EC 4.2.1.3). Catalysed by aconitate hydratase: Sa4125_42100.
3) Isocitrate => 2-Oxoglutarate. Isocitrate + NADP+ <=> Oxalosuccinate + NADPH + H+ (R01899, EC 1.1.1.42). Catalysed by isocitrate dehydrogenase: Sa4125_26210. Then: Oxalosuccinate <=> 2-Oxoglutarate + CO2 (R00268, EC 1.1.1.42). Catalysed by isocitrate dehydrogenase: Sa4125_26210. Alternatively: Isocitrate + NADP+ <=> 2-Oxoglutarate + CO2 + NADPH + H+ (R00267, EC 1.1.1.42). Catalysed by isocitrate dehydrogenase: Sa4125_26210.
4) 2-Oxoglutarate + Enzyme N6-(lipoyl)lysine => [Dihydrolipoyllysine-residue succinyltransferase] S-succinyldihydrolipoyllysine. 2-Oxoglutarate + Thiamin diphosphate <=> 3-Carboxy-1-hydroxypropyl-ThPP + CO2 (R00621, EC 1.2.4.2). Catalysed by 2-oxoglutarate dehydrogenase E1 component: sucA (Sa4125_43470). Then: 3-Carboxy-1-hydroxypropyl-ThPP + Enzyme N6-(lipoyl)lysine <=> [Dihydrolipoyllysine-residue succinyltransferase] S-succinyldihydrolipoyllysine + Thiamin diphosphate (R03316, EC 1.2.4.2). Catalysed by 2-oxoglutarate dehydrogenase E1 component: sucA. Alternatively: 2-Oxoglutarate + Enzyme N6-(lipoyl)lysine <=> [Dihydrolipoyllysine-residue succinyltransferase] S-succinyldihydrolipoyllysine + CO2 (R01700, EC 1.2.4.2). Catalysed by 2-oxoglutarate dehydrogenase E1 component: sucA.
5) [Dihydrolipoyllysine-residue succinyltransferase] S-succinyldihydrolipoyllysine => Succinyl-CoA + Enzyme N6-(dihydrolipoyl)lysine. Succinyl-CoA + Enzyme N6-(dihydrolipoyl)lysine <=> CoA + [Dihydrolipoyllysine-residue succinyltransferase] S-succinyldihydrolipoyllysine (R02570, EC 2.3.1.61). Catalysed by 2-oxoglutarate dehydrogenase E2 component (dihydrolipoamide succinyltransferase): Sa4125_43460.
6) Enzyme N6-(dihydrolipoyl)lysine => Enzyme N6-(lipoyl)lysine. Enzyme N6-(dihydrolipoyl)lysine + NAD+ <=> Enzyme N6-(lipoyl)lysine + NADH + H+ (R07618, EC 1.8.1.4). Catalysed by dihydrolipoyl dehydrogenase: lpdA1 (Sa4125_22150), lpdA2 (Sa4125_43410).
7) Succinyl-CoA <=> Succinate. ATP + Succinate + CoA <=> ADP + Orthophosphate + Succinyl-CoA (R00405, EC 6.2.1.5). Catalysed by succinyl-CoA synthetase alpha subunit: Sa4125_43480; succinyl-CoA synthetase beta subunit: sucC (Sa4125_43510).
8) Succinate <=> Fumarate. Quinone + Succinate <=> Hydroquinone + Fumarate (R02164, EC 1.3.5.1). Catalysed by succinate dehydrogenase flavoprotein subunit: sdhA (Sa4125_41760); succinate dehydrogenase iron-sulfur subunit: sdhB (Sa4125_41680); succinate dehydrogenase cytochrome b subunit: Sa4125_41780; succinate dehydrogenase membrane anchor subunit: Sa4125_41770.
9) Fumarate <=> (S)-Malate. (S)-Malate <=> Fumarate + H2O (R01082, EC 4.2.1.2). Catalysed by fumarate hydratase, class II: fumC (Sa4125_03450).
10) (S)-Malate <=> Oxaloacetate. (S)-Malate + NAD+ <=> Oxaloacetate + NADH + H+ (R00342, EC 1.1.1.37). Catalysed by malate dehydrogenase: mdh (Sa4125_43520).

Glycolysis, core module involving three-carbon compounds (module M00002, complete in this genome):
1) Glycerone phosphate <=> D-Glyceraldehyde 3-phosphate. Reaction R01015 (tpiA), as in step 4 of module M00165.
2) D-Glyceraldehyde 3-phosphate <=> 3-Phospho-D-glyceroyl phosphate. Reaction R01061 (gapA), as in step 3 of module M00165.
3) 3-Phospho-D-glyceroyl phosphate <=> 3-Phospho-D-glycerate. Reaction R01512 (pgk), as in step 2 of module M00165.
4) 3-Phospho-D-glycerate <=> 2-Phospho-D-glycerate. 2-Phospho-D-glycerate <=> 3-Phospho-D-glycerate (R01518, EC 5.4.2.11). Catalysed by 2,3-bisphosphoglycerate-dependent phosphoglycerate mutase: gpmA (Sa4125_00630).
5) 2-Phospho-D-glycerate <=> Phosphoenolpyruvate. 2-Phospho-D-glycerate <=> Phosphoenolpyruvate + H2O (R00658, EC 4.2.1.11). Catalysed by enolase 1/2/3: eno (Sa4125_22220).
6) Phosphoenolpyruvate => Pyruvate. ATP + Pyruvate <=> ADP + Phosphoenolpyruvate (R00200, EC 2.7.1.40). Catalysed by pyruvate kinase: Sa4125_10550.

Glyoxylate cycle (module M00012, complete in this genome):
1) Acetyl-CoA + Oxaloacetate <=> Citrate. Reaction R00351 (gltA), as in step 1 of module M00009.
2) Citrate => cis-Aconitate. Reaction R01325 (Sa4125_42100), as in step 2 of module M00009.
3) cis-Aconitate => Isocitrate. Reaction R01900 (Sa4125_42100), as in step 2 of module M00009.
4) Isocitrate => Glyoxylate. Isocitrate <=> Succinate + Glyoxylate (R00479, EC 4.1.3.1). Catalysed by isocitrate/methylisocitrate lyase: Sa4125_10810.
5) Acetyl-CoA + Glyoxylate <=> (S)-Malate. (S)-Malate + CoA <=> Acetyl-CoA + H2O + Glyoxylate (R00472, EC 2.3.3.9). Catalysed by malate synthase: glcB (Sa4125_45130).
6) (S)-Malate <=> Oxaloacetate. Reaction R00342 (mdh), as in step 10 of module M00009.

Entner-Doudoroff pathway, glucose-6P => glyceraldehyde-3P + pyruvate (module M00008, complete in this genome):
1) beta-D-Glucose 6-phosphate => D-Glucono-1,5-lactone 6-phosphate. Reaction R02736 (zwf), as in step 1 of module M00004.
2) D-Glucono-1,5-lactone 6-phosphate => 6-Phospho-D-gluconate. Reaction R02035 (pgl), as in step 2 of module M00004.
3) 6-Phospho-D-gluconate => 2-Dehydro-3-deoxy-6-phospho-D-gluconate. 6-Phospho-D-gluconate <=> 2-Dehydro-3-deoxy-6-phospho-D-gluconate + H2O (R02036, EC 4.2.1.12). Catalysed by phosphogluconate dehydratase: Sa4125_10720.
4) 2-Dehydro-3-deoxy-6-phospho-D-gluconate <=> D-Glyceraldehyde 3-phosphate + Pyruvate (R05605, EC 4.1.2.14). Catalysed by 2-dehydro-3-deoxyphosphogluconate aldolase / (4S)-4-hydroxy-2-oxoglutarate aldolase: Sa4125_36090.

Serine biosynthesis, glycerate-3P => serine (module M00020, complete in this genome):
1) 3-Phospho-D-glycerate => 3-Phosphonooxypyruvate. 3-Phospho-D-glycerate + NAD+ <=> 3-Phosphonooxypyruvate + NADH + H+ (R01513, EC 1.1.1.95). Catalysed by D-3-phosphoglycerate dehydrogenase / 2-oxoglutarate reductase: Sa4125_07830, serA (Sa4125_41270).
2) 3-Phosphonooxypyruvate => O-Phospho-L-serine. O-Phospho-L-serine + 2-Oxoglutarate <=> 3-Phosphonooxypyruvate + L-Glutamate (R04173, EC 2.6.1.52). Catalysed by phosphoserine aminotransferase: Sa4125_07810.
3) O-Phospho-L-serine => L-Serine. O-Phospho-L-serine + H2O <=> L-Serine + Orthophosphate (R00582, EC 3.1.3.3). Catalysed by phosphoserine phosphatase: Sa4125_30680.

Propanoyl-CoA metabolism, propanoyl-CoA => succinyl-CoA (module M00741, complete in this genome):
1) Propanoyl-CoA => (S)-Methylmalonyl-CoA. ATP + Propanoyl-CoA + HCO3- <=> ADP + Orthophosphate + (S)-Methylmalonyl-CoA (R01859, EC 6.4.1.3). Catalysed by propionyl-CoA carboxylase alpha subunit: Sa4125_23030; propionyl-CoA carboxylase beta subunit: Sa4125_23090; acetyl-CoA/propionyl-CoA/long-chain acyl-CoA carboxylase, biotin carboxylase, biotin carboxyl carrier protein: Sa4125_47170.
2) (S)-Methylmalonyl-CoA => (R)-Methylmalonyl-CoA. (R)-Methylmalonyl-CoA <=> (S)-Methylmalonyl-CoA (R02765, EC 5.1.99.1). Catalysed by methylmalonyl-CoA/ethylmalonyl-CoA epimerase: Sa4125_20040.
3) (R)-Methylmalonyl-CoA <=> Succinyl-CoA (R00833, EC 5.4.99.2). Catalysed by methylmalonyl-CoA mutase: Sa4125_35450, mutA (Sa4125_35460).

Cysteine biosynthesis, serine => cysteine (module M00021, complete in this genome):
1) L-Serine => O-Acetyl-L-serine. L-Serine + Acetyl-CoA <=> O-Acetyl-L-serine + CoA (R00586, EC 2.3.1.30). Catalysed by serine O-acetyltransferase: Sa4125_24690.
2) O-Acetyl-L-serine + Hydrogen sulfide => L-Cysteine. O-Acetyl-L-serine + Hydrogen sulfide <=> L-Cysteine + Acetate (R00897, EC 2.5.1.47). Catalysed by cysteine synthase: Sa4125_12650, cysK (Sa4125_46800).

CAM (Crassulacean acid metabolism), light (module M00169, complete in this genome):
1) (S)-Malate <=> Pyruvate + CO2. (S)-Malate + NADP+ <=> Pyruvate + CO2 + NADPH + H+ (R00216, EC 1.1.1.40). Catalysed by malate dehydrogenase (oxaloacetate-decarboxylating)(NADP+): dme (Sa4125_26480).
2) Pyruvate => Phosphoenolpyruvate. ATP + Pyruvate + Orthophosphate <=> AMP + Phosphoenolpyruvate + Diphosphate (R00206, EC 2.7.9.1). Catalysed by pyruvate, orthophosphate dikinase: ppdK (Sa4125_06600).

Photorespiration (module M00532, partly present):
1) D-Ribulose 1,5-bisphosphate => 2-Phosphoglycolate + 3-Phospho-D-glycerate. D-Ribulose 1,5-bisphosphate + Oxygen <=> 3-Phospho-D-glycerate + 2-Phosphoglycolate (R03140, EC 4.1.1.39). Catalysed by ribulose-bisphosphate carboxylase large chain: cbbL; ribulose-bisphosphate carboxylase small chain: cbbS.
2) 2-Phosphoglycolate => Glycolate. Reaction R01334. No gene is listed for this step.
3) Glycolate + Oxygen => Glyoxylate + Hydrogen peroxide. Reaction R00475. No gene is listed for this step.
4) Hydrogen peroxide => Oxygen. 2 Hydrogen peroxide <=> Oxygen + 2 H2O (R00009, EC 1.11.1.6). Catalysed by catalase: katA (Sa4125_05740).
5) From the product of step 3: Glyoxylate + L-Glutamate => 2-Oxoglutarate + Glycine. Glycine + 2-Oxoglutarate <=> Glyoxylate + L-Glutamate (R00372, EC 2.6.1.44). Catalysed by alanine-glyoxylate transaminase / serine-glyoxylate transaminase / serine-pyruvate transaminase: Sa4125_39810.
- Alternative to step 5: Glyoxylate => Glycine. L-Alanine + Glyoxylate <=> Pyruvate + Glycine (R00369, EC 2.6.1.44). Catalysed by alanine-glyoxylate transaminase / serine-glyoxylate transaminase / serine-pyruvate transaminase: Sa4125_39810.
6) Glycine => L-Serine. 5,10-Methylenetetrahydrofolate + Glycine + H2O <=> Tetrahydrofolate + L-Serine (R00945, EC 2.1.2.1). Catalysed by glycine hydroxymethyltransferase: glyA (Sa4125_16000).
7) L-Serine + Glyoxylate <=> Hydroxypyruvate + Glycine (R00588, EC 2.6.1.45). Catalysed by alanine-glyoxylate transaminase / serine-glyoxylate transaminase / serine-pyruvate transaminase: Sa4125_39810.
8) Hydroxypyruvate => D-Glycerate. Reaction R01388 or R01392. No gene is listed for this step.
9) D-Glycerate => 3-Phospho-D-glycerate. Reaction R01514. No gene is listed for this step.
10) From the product of step 7: Glycine => Ammonia. Glycine + Tetrahydrofolate + NAD+ <=> 5,10-Methylenetetrahydrofolate + Ammonia + CO2 + NADH + H+ (R01221, EC 1.4.1.27). Catalysed by dihydrolipoyl dehydrogenase: lpdA1, lpdA2; glycine cleavage system T protein (aminomethyltransferase): Sa4125_10140, Sa4125_10160.

Glycine cleavage system (module M00621, partly present):
1) Glycine + Lipoylprotein => [Protein]-S8-aminomethyldihydrolipoyllysine + CO2. Reaction R03425. No gene is listed for this step.
2) [Protein]-S8-aminomethyldihydrolipoyllysine + Tetrahydrofolate <=> Dihydrolipoylprotein + 5,10-Methylenetetrahydrofolate + Ammonia (R04125, EC 2.1.2.10). Catalysed by glycine cleavage system T protein (aminomethyltransferase): Sa4125_10140, Sa4125_10160.
3) Dihydrolipoylprotein => Lipoylprotein. Dihydrolipoylprotein + NAD+ <=> Lipoylprotein + NADH + H+ (R03815, EC 1.8.1.4). Catalysed by dihydrolipoyl dehydrogenase: lpdA1, lpdA2.
4) From the substrate of step 2: Glycine + Tetrahydrofolate => Ammonia + 5,10-Methylenetetrahydrofolate. Reaction R01221 (lpdA1, lpdA2, Sa4125_10140, Sa4125_10160), as in step 10 of module M00532.

Further reactions:
- Acetyl-CoA => Malonyl-CoA. ATP + Acetyl-CoA + HCO3- <=> ADP + Orthophosphate + Malonyl-CoA (R00742, EC 6.4.1.2). Catalysed by acetyl-CoA carboxylase, biotin carboxylase subunit: Sa4125_20410, Sa4125_46740; acetyl-CoA carboxylase carboxyl transferase subunit alpha: accA (Sa4125_36550); acetyl-CoA carboxylase carboxyl transferase subunit beta: accD (Sa4125_44700); acetyl-CoA carboxylase biotin carboxyl carrier protein: accC2 (Sa4125_20420), Sa4125_46730; acetyl-CoA/propionyl-CoA/long-chain acyl-CoA carboxylase, biotin carboxylase, biotin carboxyl carrier protein: Sa4125_47170.
- 3-Hydroxypropionyl-CoA => Propenoyl-CoA. 3-Hydroxypropionyl-CoA <=> Propenoyl-CoA + H2O (R03045, EC 4.2.1.17). Catalysed by 3-hydroxyacyl-CoA dehydrogenase / enoyl-CoA hydratase / 3-hydroxybutyryl-CoA epimerase: fadB (Sa4125_07290).
- Crotonoyl-CoA <=> (S)-3-Hydroxybutanoyl-CoA. (S)-3-Hydroxybutanoyl-CoA <=> Crotonoyl-CoA + H2O (R03026, EC 4.2.1.17). Catalysed by 3-hydroxyacyl-CoA dehydrogenase / enoyl-CoA hydratase / 3-hydroxybutyryl-CoA epimerase: fadB.
- (S)-3-Hydroxybutanoyl-CoA <=> Acetoacetyl-CoA. (S)-3-Hydroxybutanoyl-CoA + NAD+ <=> Acetoacetyl-CoA + NADH + H+ (R01975, EC 1.1.1.35). Catalysed by 3-hydroxyacyl-CoA dehydrogenase / enoyl-CoA hydratase / 3-hydroxybutyryl-CoA epimerase: fadB.
- Acetoacetyl-CoA <=> Acetyl-CoA. 2 Acetyl-CoA <=> CoA + Acetoacetyl-CoA (R00238, EC 2.3.1.9). Catalysed by acetyl-CoA C-acetyltransferase: Sa4125_07320, Sa4125_37760, Sa4125_40380.
- Acetoacetyl-CoA <=> (R)-3-Hydroxybutanoyl-CoA. (R)-3-Hydroxybutanoyl-CoA + NADP+ <=> Acetoacetyl-CoA + NADPH + H+ (R01977, EC 1.1.1.36). Catalysed by acetoacetyl-CoA reductase: Sa4125_37750.
- (2S)-Ethylmalonyl-CoA <=> (2R)-Ethylmalonyl-CoA (R09979, EC 5.1.99.1). Catalysed by methylmalonyl-CoA/ethylmalonyl-CoA epimerase: Sa4125_20040.
- Pyruvate => Oxaloacetate. ATP + Pyruvate + HCO3- <=> ADP + Orthophosphate + Oxaloacetate (R00344, EC 6.4.1.1). Catalysed by pyruvate carboxylase: Sa4125_37900.
- alpha-D-Glucose => alpha-D-Glucose 6-phosphate. ATP + alpha-D-Glucose <=> ADP + alpha-D-Glucose 6-phosphate (R01786, EC 2.7.1.2). Catalysed by glucokinase: glk (Sa4125_00660).
- D-Glycerate => 2-Phospho-D-glycerate. D-Glycerate + ATP <=> 2-Phospho-D-glycerate + ADP (R08572, EC 2.7.1.165). Catalysed by glycerate 2-kinase: Sa4125_03960.
- CO2 <=> Formylmethanofuran. Formylmethanofuran + 2 Oxidized ferredoxin + H2O <=> Methanofuran + 2 Reduced ferredoxin + CO2 + 2 H+ (R03015, EC 1.2.7.12). Catalysed by formylmethanofuran dehydrogenase subunit A: Sa4125_38470.
- Formylmethanofuran => 5-Formyl-5,6,7,8-tetrahydromethanopterin. Formylmethanofuran + 5,6,7,8-Tetrahydromethanopterin <=> Methanofuran + 5-Formyl-5,6,7,8-tetrahydromethanopterin (R03390, EC 2.3.1.101). Catalysed by formylmethanofuran--tetrahydromethanopterin N-formyltransferase: ffsA (Sa4125_38460).
- 5-Formyl-5,6,7,8-tetrahydromethanopterin <=> 5,10-Methenyltetrahydromethanopterin. 5,10-Methenyltetrahydromethanopterin + H2O <=> 5-Formyl-5,6,7,8-tetrahydromethanopterin + H+ (R03464, EC 3.5.4.27). Catalysed by methenyltetrahydromethanopterin cyclohydrolase: mch (Sa4125_38530).
- Acetate <=> Acetyl phosphate. ATP + Acetate <=> ADP + Acetyl phosphate (R00315, EC 2.7.2.1). Catalysed by acetate kinase: ackA (Sa4125_29050).
- Acetate => Acetyl-CoA. ATP + Acetate + CoA <=> AMP + Diphosphate + Acetyl-CoA (R00235, EC 6.2.1.1). Catalysed by acetyl-CoA synthetase: acsA (Sa4125_43800).
- Formate + Tetrahydrofolate => 10-Formyltetrahydrofolate. Tetrahydrofolate + Formate + ATP <=> ADP + Orthophosphate + 10-Formyltetrahydrofolate (R00943, EC 6.3.4.3). Catalysed by formate--tetrahydrofolate ligase: fhs (Sa4125_34020).
- 10-Formyltetrahydrofolate => 5,10-Methenyltetrahydrofolate. 5,10-Methenyltetrahydrofolate + H2O <=> 10-Formyltetrahydrofolate + H+ (R01655, EC 3.5.4.9). Catalysed by methylenetetrahydrofolate dehydrogenase (NADP+) / methenyltetrahydrofolate cyclohydrolase: folD (Sa4125_00100).
- 5,10-Methenyltetrahydrofolate => 5,10-Methylenetetrahydrofolate. 5,10-Methylenetetrahydrofolate + NADP+ <=> 5,10-Methenyltetrahydrofolate + NADPH (R01220, EC 1.5.1.5). Catalysed by methylenetetrahydrofolate dehydrogenase (NADP+) / methenyltetrahydrofolate cyclohydrolase: folD.
- 5,10-Methylenetetrahydrofolate => 5-Methyltetrahydrofolate. 5-Methyltetrahydrofolate + NAD+ <=> 5,10-Methylenetetrahydrofolate + NADH + H+ (R07168, EC 1.5.1.54). Catalysed by methylenetetrahydrofolate reductase (NADH): Sa4125_31550.
- 3-Oxopropanoate => Acetyl-CoA. 3-Oxopropanoate + CoA + NAD+ <=> Acetyl-CoA + CO2 + NADH + H+ (R00705, EC 1.2.1.18, 1.2.1.27). Catalysed by malonate-semialdehyde dehydrogenase (acetylating) / methylmalonate-semialdehyde dehydrogenase: Sa4125_01450.
- 3-Oxopropanoate => Acetyl-CoA. 3-Oxopropanoate + CoA + NADP+ <=> Acetyl-CoA + CO2 + NADPH + H+ (R00706, EC 1.2.1.18). Catalysed by malonate-semialdehyde dehydrogenase (acetylating) / methylmalonate-semialdehyde dehydrogenase: Sa4125_01450.
- 2-Dehydro-3-deoxy-D-gluconate => 2-Dehydro-3-deoxy-6-phospho-D-gluconate. ATP + 2-Dehydro-3-deoxy-D-gluconate <=> ADP + 2-Dehydro-3-deoxy-6-phospho-D-gluconate (R01541, EC 2.7.1.45). Catalysed by 2-dehydro-3-deoxygluconokinase: kdgK (Sa4125_04370).
- Oxaloacetate => Phosphoenolpyruvate. ATP + Oxaloacetate <=> ADP + Phosphoenolpyruvate + CO2 (R00341, EC 4.1.1.49). Catalysed by phosphoenolpyruvate carboxykinase (ATP): pckA (Sa4125_45790).
- Methanol => Formaldehyde. Methanol + 2 Ferricytochrome cL <=> Formaldehyde + 2 Ferrocytochrome cL + 2 H+ (R01146, EC 1.1.2.7). Catalysed by methanol dehydrogenase (cytochrome c) subunit 1: xoxF (Sa4125_26920); methanol dehydrogenase (cytochrome c) subunit 2: Sa4125_26950.
- D-Ribose 5-phosphate <=> 5-Phospho-alpha-D-ribose 1-diphosphate. ATP + D-Ribose 5-phosphate <=> AMP + 5-Phospho-alpha-D-ribose 1-diphosphate (R01049, EC 2.7.6.1). Catalysed by ribose-phosphate pyrophosphokinase: prs (Sa4125_33580).
- (Z)-But-2-ene-1,2,3-tricarboxylate <=> (2S,3R)-3-Hydroxybutane-1,2,3-tricarboxylate. (2S,3R)-3-Hydroxybutane-1,2,3-tricarboxylate <=> (Z)-But-2-ene-1,2,3-tricarboxylate + H2O (R04425, EC 4.2.1.99). Catalysed by aconitate hydratase A / 2-methylisocitrate dehydratase: Sa4125_42100.
- Pyruvate => Acetyl-CoA. Pyruvate + CoA + NAD+ <=> Acetyl-CoA + CO2 + NADH + H+ (R00209, EC 1.2.1.104). Catalysed by pyruvate dehydrogenase E1 component subunit alpha: pdhA (Sa4125_22190); pyruvate dehydrogenase E1 component subunit beta: Sa4125_22180; dihydrolipoyl dehydrogenase: lpdA1, lpdA2; pyruvate dehydrogenase E2 component (dihydrolipoyllysine-residue acetyltransferase): pdhC (Sa4125_22170).
- Succinate semialdehyde <=> 4-Hydroxybutanoic acid. 4-Hydroxybutanoic acid + NAD+ <=> Succinate semialdehyde + NADH + H+ (R01644, EC 1.1.1.61). Catalysed by 4-hydroxybutyrate dehydrogenase: Sa4125_27360.
- (S)-3-Hydroxybutanoyl-CoA <=> Acetoacetyl-CoA. (S)-3-Hydroxybutanoyl-CoA + NADP+ <=> Acetoacetyl-CoA + NADPH + H+ (R01976, EC 1.1.1.157). Catalysed by 3-hydroxybutyryl-CoA dehydrogenase: Sa4125_36950.
- 2-Oxoglutarate => Succinyl-CoA. 2-Oxoglutarate + CoA + NAD+ <=> Succinyl-CoA + CO2 + NADH + H+ (R08549, EC 1.2.1.105). Catalysed by 2-oxoglutarate dehydrogenase E1 component: sucA; dihydrolipoyl dehydrogenase: lpdA1, lpdA2; 2-oxoglutarate dehydrogenase E2 component (dihydrolipoamide succinyltransferase): Sa4125_43460.
- alpha-D-Glucose 6-phosphate <=> beta-D-Fructose 6-phosphate (R02740, EC 5.3.1.9). Catalysed by glucose-6-phosphate isomerase: pgi.
- L-Serine => Ammonia + Pyruvate. L-Serine <=> Pyruvate + Ammonia (R00220, EC 4.3.1.17, 4.3.1.19). Catalysed by L-serine dehydratase: sda (Sa4125_42560); threonine dehydratase: ilvA (Sa4125_18550), Sa4125_45410.
- Formylmethanofuran => Formate. Formylmethanofuran + H2O <=> Formate + Methanofuran (R08060, EC 1.2.7.12). Catalysed by formylmethanofuran dehydrogenase subunit A: Sa4125_38470.
- Formate => CO2. Formate + NAD+ <=> H+ + CO2 + NADH (R00519, EC 1.17.1.9). Catalysed by formate dehydrogenase major subunit: fdhF (Sa4125_08300), Sa4125_16830; formate dehydrogenase iron-sulfur subunit: Sa4125_08270, Sa4125_16840; formate dehydrogenase subunit delta: fdsD (Sa4125_08320); formate dehydrogenase subunit gamma: Sa4125_08260, Sa4125_16850.
- 5,10-Methylenetetrahydromethanopterin => 5,10-Methenyltetrahydromethanopterin. 5,10-Methylenetetrahydromethanopterin + NADP+ <=> 5,10-Methenyltetrahydromethanopterin + NADPH (R08059, EC 1.5.1.-). Catalysed by methylene-tetrahydromethanopterin dehydrogenase: Sa4125_38510.
- D-Gluconic acid => 6-Phospho-D-gluconate. ATP + D-Gluconic acid <=> ADP + 6-Phospho-D-gluconate (R01737, EC 2.7.1.12). Catalysed by gluconokinase: Sa4125_01660.
- Formaldehyde => Formate. S-Formylglutathione + H2O <=> Formate + Glutathione (R00527, EC 3.1.2.12). Catalysed by S-formylglutathione hydrolase: Sa4125_09970.
- Formaldehyde => Formate. S-(Hydroxymethyl)glutathione + NAD+ <=> S-Formylglutathione + NADH + H+ (R06983, EC 1.1.1.284). Catalysed by S-(hydroxymethyl)glutathione dehydrogenase / alcohol dehydrogenase: adhC (Sa4125_09980).
- Formaldehyde => 5,10-Methylenetetrahydromethanopterin. 5,6,7,8-Tetrahydromethanopterin + Formaldehyde <=> 5,10-Methylenetetrahydromethanopterin + H2O (R08058, EC 4.2.1.147). Catalysed by 5,6,7,8-tetrahydromethanopterin hydro-lyase: Sa4125_16230, fae (Sa4125_32480), Sa4125_38560.
- Formamide => Formate + Ammonia. Formamide + H2O <=> Formate + Ammonia (R00524, EC 3.5.1.49). Catalysed by formamidase: Sa4125_26720; formamidase: amiF (Sa4125_17340).
- Links beta-D-Glucose and D-Glucono-1,5-lactone. beta-D-Glucose + NAD+ <=> D-Glucono-1,5-lactone + NADH + H+ (R01520, EC 1.1.1.47). Catalysed by glucose 1-dehydrogenase: Sa4125_10960.
- D-Glucono-1,5-lactone => D-Gluconic acid. D-Glucono-1,5-lactone + H2O <=> D-Gluconic acid (R01519, EC 3.1.1.17). Catalysed by gluconolactonase: Sa4125_44650.
- Links beta-D-Glucose and D-Glucono-1,5-lactone. beta-D-Glucose + NADP+ <=> D-Glucono-1,5-lactone + NADPH + H+ (R01521, EC 1.1.1.47). Catalysed by glucose 1-dehydrogenase: Sa4125_10960.

Modules complete in this genome:
- Serine biosynthesis, glycerate-3P => serine (M00020)
- Cysteine biosynthesis, serine => cysteine (M00021)
- Citrate cycle, first carbon oxidation, oxaloacetate => 2-oxoglutarate (M00010)
- Citrate cycle, second carbon oxidation, 2-oxoglutarate => oxaloacetate (M00011)
- Glyoxylate cycle (M00012)
- Glycolysis, core module involving three-carbon compounds (M00002)
- Pentose phosphate pathway (Pentose phosphate cycle) (M00004)
- PRPP biosynthesis, ribose-5P => PRPP (M00005)
- Pentose phosphate pathway, oxidative phase, glucose-6P => ribulose-5P (M00006)
- Pentose phosphate pathway, non-oxidative phase, fructose-6P => ribose-5P (M00007)
- Entner-Doudoroff pathway, glucose-6P => glyceraldehyde-3P + pyruvate (M00008)
- Citrate cycle (TCA cycle, Krebs cycle) (M00009)
- Propanoyl-CoA metabolism, propanoyl-CoA => succinyl-CoA (M00741)
- Pyruvate oxidation, pyruvate => acetyl-CoA (M00307)
- Reductive pentose phosphate cycle (Calvin cycle) (M00165)
- CAM (Crassulacean acid metabolism), light (M00169)
